Pathway: Metabolic pathways - Streptococcus suis JS14 (serotype 14) (part 4 of 4)
KEGG pathway sui01100
Organism: Streptococcus suis JS14 (serotype 14) (Prokaryotes > Bacteria > Bacilli > Streptococcus)
Projected from a reference pathway through KEGG orthologs, so not all of it need apply to this organism.

Further reactions:
Tetrahydrobiopterin <=> 7,8-Dihydrobiopterin. Tetrahydrobiopterin + NADP+ <=> 7,8-Dihydrobiopterin + NADPH + H+ (R11765, EC 1.5.1.3). Catalysed by dihydrofolate reductase: SSUJS14_0918.
Naringenin <=> Naringenin 7-O-beta-D-glucoside. Naringenin 7-O-beta-D-glucoside + H2O <=> Naringenin + beta-D-Glucose (R13081, EC 3.2.1.21). Catalysed by beta-glucosidase: SSUJS14_2096, SSUJS14_2098.
(S)-4-Hydroxymandelonitrile <=> Dhurrin. Dhurrin + H2O <=> (S)-4-Hydroxymandelonitrile + beta-D-Glucose (R10035, EC 3.2.1.21). Catalysed by beta-glucosidase: SSUJS14_2096, SSUJS14_2098.
Propanoate <=> Propanoyl phosphate. ATP + Propanoate <=> ADP + Propanoyl phosphate (R01353, EC 2.7.2.1). Catalysed by acetate kinase: ackA.
D-Galactosamine 6-phosphate <=> D-Tagatose 6-phosphate. D-Galactosamine 6-phosphate + H2O <=> D-Tagatose 6-phosphate + Ammonia (R08365, EC 3.5.99.-). Catalysed by D-galactosamine 6-phosphate deaminase/isomerase: SSUJS14_0190.
D-Tagatose 6-phosphate <=> D-Tagatose 1,6-bisphosphate. D-Tagatose 6-phosphate + ATP <=> D-Tagatose 1,6-bisphosphate + ADP (R03236, EC 2.7.1.11, 2.7.1.144). Catalysed by 6-phosphofructokinase 1: SSUJS14_0506; tagatose 6-phosphate kinase: SSUJS14_1021.
D-Tagatose 1,6-bisphosphate <=> D-Glyceraldehyde 3-phosphate. D-Tagatose 1,6-bisphosphate <=> Glycerone phosphate + D-Glyceraldehyde 3-phosphate (R01069, EC 4.1.2.40). Catalysed by tagatose 1,6-diphosphate aldolase: lacD1 (SSUJS14_1020), lacD2 (SSUJS14_1225).
D-Tagatose 6-phosphate <=> D-Tagatose 1,6-bisphosphate. CTP + D-Tagatose 6-phosphate <=> CDP + D-Tagatose 1,6-bisphosphate (R03237, EC 2.7.1.11). Catalysed by 6-phosphofructokinase 1: SSUJS14_0506.
D-Tagatose 6-phosphate <=> D-Tagatose 1,6-bisphosphate. UTP + D-Tagatose 6-phosphate <=> UDP + D-Tagatose 1,6-bisphosphate (R03238, EC 2.7.1.11). Catalysed by 6-phosphofructokinase 1: SSUJS14_0506.
D-Tagatose 6-phosphate <=> D-Tagatose 1,6-bisphosphate. ITP + D-Tagatose 6-phosphate <=> IDP + D-Tagatose 1,6-bisphosphate (R03239, EC 2.7.1.11). Catalysed by 6-phosphofructokinase 1: SSUJS14_0506.
myo-Inositol 4-phosphate <=> myo-Inositol. myo-Inositol 4-phosphate + H2O <=> myo-Inositol + Orthophosphate (R01186, EC 3.1.3.25). Catalysed by myo-inositol-1(or 4)-monophosphatase: SSUJS14_1081.
Glycerone <=> Glycerone phosphate. Phosphoenolpyruvate + Glycerone <=> Pyruvate + Glycerone phosphate (R01012, EC 2.7.1.121). Catalysed by phosphoenolpyruvate---glycerone phosphotransferase subunit DhaK: SSUJS14_1915; phosphoenolpyruvate---glycerone phosphotransferase subunit DhaL: SSUJS14_1916; phosphoenolpyruvate---glycerone phosphotransferase subunit DhaM: SSUJS14_1917.
Glycerone <=> Glycerol. Glycerol + NAD+ <=> Glycerone + NADH + H+ (R01034, EC 1.1.1.6). Catalysed by glycerol dehydrogenase: gldA (SSUJS14_0804).
Putrescine <=> N-Acetylputrescine. Acetyl-CoA + Putrescine <=> CoA + N-Acetylputrescine (R01154, EC 2.3.1.57). Catalysed by diamine N-acetyltransferase: SSUJS14_0349, SSUJS14_0453.
3,4-Dihydroxymandelaldehyde <=> 3,4-Dihydroxyphenylethyleneglycol. 3,4-Dihydroxyphenylethyleneglycol + NAD+ <=> 3,4-Dihydroxymandelaldehyde + NADH + H+ (R04880, EC 1.1.1.1). Catalysed by acetaldehyde dehydrogenase / alcohol dehydrogenase: SSUJS14_0267; alcohol dehydrogenase, propanol-preferring: adhA.
3'-Phosphoadenylyl sulfate <=> Adenylyl sulfate. 3'-Phosphoadenylyl sulfate + H2O <=> Adenylyl sulfate + Orthophosphate (R00508, EC 3.1.3.7). Catalysed by bifunctional oligoribonuclease and PAP phosphatase NrnA: SSUJS14_1502.
UDP-L-arabinose <=> UDP-L-arabinofuranose (R09009, EC 5.4.99.9). Catalysed by UDP-galactopyranose mutase: SSUJS14_0698.
Lactose <=> Lactose 6'-phosphate. Protein N(pi)-phospho-L-histidine + Lactose <=> Protein histidine + Lactose 6'-phosphate (R04393, EC 2.7.1.207). Catalysed by lactose PTS system EIIA component: SSUJS14_1018; lactose PTS system EIICB component: SSUJS14_1017.
Lactose 6'-phosphate <=> D-Galactose 6-phosphate. Lactose 6'-phosphate + H2O <=> beta-D-Glucose + D-Galactose 6-phosphate (R03256, EC 3.2.1.85). Catalysed by 6-phospho-beta-galactosidase: SSUJS14_1016.
D-Galactose 6-phosphate <=> D-Tagatose 6-phosphate (R03240, EC 5.3.1.26). Catalysed by galactose-6-phosphate isomerase: SSUJS14_1023, SSUJS14_1024.
Raffinose <=> Sucrose. Raffinose + H2O <=> D-Galactose + Sucrose (R01103, EC 3.2.1.22). Catalysed by alpha-galactosidase: SSUJS14_0169, SSUJS14_1525.
Raffinose <=> Melibiose. Raffinose + H2O <=> Melibiose + D-Fructose (R02410, EC 3.2.1.26). Catalysed by beta-fructofuranosidase: SSUJS14_1298, SSUJS14_1780.
Melibiose <=> D-Glucose. Melibiose + H2O <=> D-Galactose + D-Glucose (R01101, EC 3.2.1.22). Catalysed by alpha-galactosidase: SSUJS14_0169, SSUJS14_1525.
Stachyose <=> D-Gal alpha 1->6D-Gal alpha 1->6D-Glucose. Stachyose + H2O <=> D-Gal alpha 1->6D-Gal alpha 1->6D-Glucose + D-Fructose (R03635, EC 3.2.1.26). Catalysed by beta-fructofuranosidase: SSUJS14_1298, SSUJS14_1780.
D-Gal alpha 1->6D-Gal alpha 1->6D-Glucose <=> D-Galactose. D-Gal alpha 1->6D-Gal alpha 1->6D-Glucose + H2O <=> D-Galactose + Melibiose (R05549, EC 3.2.1.22). Catalysed by alpha-galactosidase: SSUJS14_0169, SSUJS14_1525.
Raffinose <=> Stachyose. Stachyose + H2O <=> Raffinose + D-Galactose (R03634, EC 3.2.1.22). Catalysed by alpha-galactosidase: SSUJS14_0169, SSUJS14_1525.
sn-Glycerol 3-phosphate <=> Glycerone phosphate. sn-Glycerol 3-phosphate + NAD+ <=> Glycerone phosphate + NADH + H+ (R00842, EC 1.1.1.94). Catalysed by glycerol-3-phosphate dehydrogenase (NAD(P)+): gpsA (SSUJS14_1997).
sn-Glycerol 3-phosphate <=> Glycerone phosphate. sn-Glycerol 3-phosphate + NADP+ <=> Glycerone phosphate + NADPH + H+ (R00844, EC 1.1.1.94). Catalysed by glycerol-3-phosphate dehydrogenase (NAD(P)+): gpsA.
sn-Glycerol 3-phosphate <=> Glycerone phosphate. sn-Glycerol 3-phosphate + Oxygen <=> Glycerone phosphate + Hydrogen peroxide (R00846, EC 1.1.3.21). Catalysed by alpha-glycerophosphate oxidase: SSUJS14_0811.
sn-Glycerol 3-phosphate <=> Glycerol. ATP + Glycerol <=> ADP + sn-Glycerol 3-phosphate (R00847, EC 2.7.1.30). Catalysed by glycerol kinase: glpK (SSUJS14_0810).
sn-Glycerol 3-phosphate <=> 1-Acyl-sn-glycerol 3-phosphate. Acyl phosphate + sn-Glycerol 3-phosphate <=> 1-Acyl-sn-glycerol 3-phosphate + Orthophosphate (R12241, EC 2.3.1.275). Catalysed by acyl phosphate:glycerol-3-phosphate acyltransferase: SSUJS14_0846.
1,2-Diacyl-sn-glycerol <=> Phosphatidate. ATP + 1,2-Diacyl-sn-glycerol <=> ADP + Phosphatidate (R02240, EC 2.7.1.107). Catalysed by diacylglycerol kinase (ATP): SSUJS14_1148.
Diglucosyldiacylglycerol <=> Glycerophosphoglycoglycerolipid. Phosphatidylglycerol + Diglucosyldiacylglycerol <=> 1,2-Diacyl-sn-glycerol + Glycerophosphoglycoglycerolipid (R05081, EC 2.7.8.20). Catalysed by lipoteichoic acid synthase: SSUJS14_1232.
1,2-Diacyl-sn-glycerol <=> 1,2-Diacyl-3-alpha-D-glucosyl-sn-glycerol. UDP-glucose + 1,2-Diacyl-sn-glycerol <=> UDP + 1,2-Diacyl-3-alpha-D-glucosyl-sn-glycerol (R10850, EC 2.4.1.337). Catalysed by 1,2-diacylglycerol 3-alpha-glucosyltransferase: SSUJS14_1330.
1,2-Diacyl-3-alpha-D-glucosyl-sn-glycerol <=> alpha-Kojibiosyldiacylglycerol. UDP-glucose + 1,2-Diacyl-3-alpha-D-glucosyl-sn-glycerol <=> UDP + alpha-Kojibiosyldiacylglycerol (R05164, EC 2.4.1.208). Catalysed by 1,2-diacylglycerol-3-alpha-glucose alpha-1,2-glucosyltransferase: SSUJS14_1331.
alpha-Kojibiosyldiacylglycerol <=> Glycerophosphoglycoglycerolipid. Phosphatidylglycerol + alpha-Kojibiosyldiacylglycerol <=> 1,2-Diacyl-sn-glycerol + Glycerophosphoglycoglycerolipid (R10849, EC 2.7.8.20). Catalysed by lipoteichoic acid synthase: SSUJS14_1232.
N-Acetyl-D-glucosamine 6-phosphate <=> D-Glucosamine 6-phosphate. N-Acetyl-D-glucosamine 6-phosphate + H2O <=> D-Glucosamine 6-phosphate + Acetate (R02059, EC 3.5.1.25). Catalysed by N-acetylglucosamine-6-phosphate deacetylase: SSUJS14_1226.
N-Acetyl-D-glucosamine 6-phosphate <=> N-Acetyl-D-mannosamine 6-phosphate (R02087, EC 5.1.3.9). Catalysed by N-acylglucosamine-6-phosphate 2-epimerase: SSUJS14_1377.
N-Acetyl-D-glucosamine 6-phosphate <=> N-Acetylmuramic acid 6-phosphate. (R)-Lactate + N-Acetyl-D-glucosamine 6-phosphate <=> N-Acetylmuramic acid 6-phosphate + H2O (R08555, EC 4.2.1.126). Catalysed by N-acetylmuramic acid 6-phosphate etherase: SSUJS14_1892.
Lactosylceramide <=> Globotriaosylceramide. H2O + Globotriaosylceramide <=> D-Galactose + Lactosylceramide (R05961, EC 3.2.1.22). Catalysed by alpha-galactosidase: SSUJS14_0169, SSUJS14_1525.
Globotriaosylceramide <=> Globoside. H2O + Globoside <=> N-Acetyl-D-galactosamine + Globotriaosylceramide (R05963, EC 3.2.1.52). Catalysed by hexosaminidase: SSUJS14_0721, gcnA.
GM3 <=> GM2. GM2 + H2O <=> GM3 + N-Acetyl-D-galactosamine (R06004, EC 3.2.1.52). Catalysed by hexosaminidase: SSUJS14_0721, gcnA.
CDP-diacylglycerol <=> Phosphatidylglycerophosphate. CDP-diacylglycerol + sn-Glycerol 3-phosphate <=> CMP + Phosphatidylglycerophosphate (R01801, EC 2.7.8.5). Catalysed by CDP-diacylglycerol---glycerol-3-phosphate 3-phosphatidyltransferase: SSUJS14_2122.
Phosphatidylglycerophosphate <=> Phosphatidylglycerol. Phosphatidylglycerophosphate + H2O <=> Phosphatidylglycerol + Orthophosphate (R02029, EC 3.1.3.27). Catalysed by phosphatidylglycerophosphatase: SSUJS14_0344.
Cardiolipin <=> Phosphatidylglycerol. 2 Phosphatidylglycerol <=> Cardiolipin + Glycerol (R07390, EC 2.7.8.-). Catalysed by cardiolipin synthase A/B: SSUJS14_1273.
D-Glucose 6-phosphate <=> D-Glucose. ATP + D-Glucose <=> ADP + D-Glucose 6-phosphate (R00299, EC 2.7.1.2). Catalysed by glucokinase: SSUJS14_0914.
D-Glucose 6-phosphate <=> D-Fructose 6-phosphate (R00771, EC 5.3.1.9). Catalysed by glucose-6-phosphate isomerase: pgi.
Lactosylceramide sulfate <=> Gangliotriaosylceramide-II3 sulfate. Gangliotriaosylceramide-II3 sulfate + H2O <=> Lactosylceramide sulfate + N-Acetyl-D-galactosamine (R12963, EC 3.2.1.52). Catalysed by hexosaminidase: SSUJS14_0721, gcnA.
Glutathione disulfide <=> Glutathione. 2 Glutathione + NADP+ <=> Glutathione disulfide + NADPH + H+ (R00115, EC 1.8.1.7). Catalysed by glutathione reductase (NADPH): SSUJS14_0476.
Glutathione disulfide <=> Glutathione. Hydrogen peroxide + 2 Glutathione <=> Glutathione disulfide + 2 H2O (R00274, EC 1.11.1.9). Catalysed by glutathione peroxidase: SSUJS14_0736.
4-Hydroxy-2-oxoglutarate <=> Glyoxylate. 4-Hydroxy-2-oxoglutarate <=> Pyruvate + Glyoxylate (R00470, EC 4.1.3.42). Catalysed by 2-dehydro-3-deoxyphosphogluconate aldolase / (4S)-4-hydroxy-2-oxoglutarate aldolase: SSUJS14_1131, SSUJS14_1189.
L-Asparagine <=> L-Aspartate. ATP + L-Aspartate + Ammonia <=> AMP + Diphosphate + L-Asparagine (R00483, EC 6.3.1.1). Catalysed by aspartate--ammonia ligase: SSUJS14_0433.
ITP <=> IMP. ITP + H2O <=> IMP + Diphosphate (R00720, EC 3.6.1.66). Catalysed by XTP/dITP diphosphohydrolase: SSUJS14_1675.
ITP <=> IDP. ATP + IDP <=> ADP + ITP (R00722, EC 2.7.4.6). Catalysed by nucleoside-diphosphate kinase: ndk.
Ethanol <=> Acetaldehyde. Ethanol + NAD+ <=> Acetaldehyde + NADH + H+ (R00754, EC 1.1.1.1). Catalysed by acetaldehyde dehydrogenase / alcohol dehydrogenase: SSUJS14_0267; alcohol dehydrogenase, propanol-preferring: adhA.
ADP-ribose <=> D-Ribose 5-phosphate. ADP-ribose + H2O <=> AMP + D-Ribose 5-phosphate (R01054, EC 3.6.1.13, 3.6.1.-). Catalysed by ADP-ribose diphosphatase: SSUJS14_1550.
Butanal <=> Butanoyl-CoA. Butanal + CoA + NAD+ <=> Butanoyl-CoA + NADH + H+ (R01172, EC 1.2.1.10). Catalysed by acetaldehyde dehydrogenase / alcohol dehydrogenase: SSUJS14_0267.
O-Acetyl-L-homoserine <=> L-Homocysteine. O-Acetyl-L-homoserine + Hydrogen sulfide <=> L-Homocysteine + Acetate (R01287, EC 2.5.1.49). Catalysed by O-acetylhomoserine (thiol)-lyase: SSUJS14_1012.
L-Asparagine <=> 2-Oxosuccinamate. L-Asparagine + 2-Oxo acid <=> 2-Oxosuccinamate + L-Amino acid (R01346, EC 2.6.1.14). Catalysed by asparagine---oxo-acid transaminase: SSUJS14_0704.
D-Xylose <=> D-Xylulose (R01432, EC 5.3.1.5). Catalysed by xylose isomerase: SSUJS14_1342.
Deoxycytidine <=> dCMP. dCMP + H2O <=> Deoxycytidine + Orthophosphate (R01664, EC 3.1.3.5, 3.1.3.-). Catalysed by 5'-nucleotidase: SSUJS14_1507; 2',3'-cyclic-nucleotide 2'-phosphodiesterase / 3'-nucleotidase / 5'-nucleotidase: sntC; 5'-nucleotidase / UDP-sugar diphosphatase: SSUJS14_2070; pyrimidine 5'-nucleotidase: SSUJS14_0830.
(R)-S-Lactoylglutathione <=> (R)-Lactate. (R)-S-Lactoylglutathione + H2O <=> Glutathione + (R)-Lactate (R01736, EC 3.1.2.6). Catalysed by hydroxyacylglutathione hydrolase: SSUJS14_0517.
O-Acetyl-L-homoserine <=> L-Homoserine. Acetyl-CoA + L-Homoserine <=> CoA + O-Acetyl-L-homoserine (R01776, EC 2.3.1.31). Catalysed by homoserine O-succinyltransferase/O-acetyltransferase: SSUJS14_1268.
O-Acetyl-L-homoserine <=> L-Homocysteine. O-Acetyl-L-homoserine + Thiosulfate + Thioredoxin + H+ <=> L-Homocysteine + Sulfite + Thioredoxin disulfide + Acetate (R02026). Catalysed by cystathionine gamma-synthase: SSUJS14_1528; O-acetylhomoserine (thiol)-lyase: SSUJS14_1012.
(S)-Lactaldehyde <=> Methylglyoxal. (S)-Lactaldehyde + NAD+ <=> Methylglyoxal + NADH + H+ (R10715, EC 1.1.1.6). Catalysed by glycerol dehydrogenase: gldA.
Nicotinamide-beta-riboside <=> Nicotinamide. Nicotinamide-beta-riboside + Orthophosphate <=> Nicotinamide + alpha-D-Ribose 1-phosphate (R02294, EC 2.4.2.1). Catalysed by purine-nucleoside phosphorylase: SSUJS14_1416; purine-nucleoside phosphorylase: deoD.
Nicotinamide-beta-riboside <=> Nicotinamide D-ribonucleotide. Nicotinamide D-ribonucleotide + H2O <=> Nicotinamide-beta-riboside + Orthophosphate (R02323, EC 3.1.3.5). Catalysed by 5'-nucleotidase: SSUJS14_1507; 2',3'-cyclic-nucleotide 2'-phosphodiesterase / 3'-nucleotidase / 5'-nucleotidase: sntC; 5'-nucleotidase / UDP-sugar diphosphatase: SSUJS14_2070.
Nicotinamide D-ribonucleotide <=> NAD+. ATP + Nicotinamide D-ribonucleotide <=> Diphosphate + NAD+ (R00137, EC 2.7.7.1, 2.7.7.18). Catalysed by nicotinate-nucleotide adenylyltransferase: nadD; HTH-type transcriptional regulator, transcriptional repressor of NAD biosynthesis genes: SSUJS14_1933.
Nicotinamide-beta-riboside <=> Nicotinamide D-ribonucleotide. ATP + Nicotinamide-beta-riboside <=> ADP + Nicotinamide D-ribonucleotide (R02324, EC 2.7.1.22). Catalysed by HTH-type transcriptional regulator, transcriptional repressor of NAD biosynthesis genes: SSUJS14_1933.
Deoxycytidine <=> Deoxyuridine. Deoxycytidine + H2O <=> Deoxyuridine + Ammonia (R02485, EC 3.5.4.5). Catalysed by cytidine deaminase: SSUJS14_1060.
Deoxyuridine <=> dUMP. ATP + Deoxyuridine <=> ADP + dUMP (R02099, EC 2.7.1.21). Catalysed by thymidine kinase: SSUJS14_0928.
Deoxyuridine <=> dUMP. dUMP + H2O <=> Deoxyuridine + Orthophosphate (R02102, EC 3.1.3.5, 3.1.3.-). Catalysed by 5'-nucleotidase: SSUJS14_1507; 2',3'-cyclic-nucleotide 2'-phosphodiesterase / 3'-nucleotidase / 5'-nucleotidase: sntC; 5'-nucleotidase / UDP-sugar diphosphatase: SSUJS14_2070; pyrimidine 5'-nucleotidase: SSUJS14_0830.
Deoxyuridine <=> Uracil. Deoxyuridine + Orthophosphate <=> Uracil + 2-Deoxy-D-ribose 1-phosphate (R02484, EC 2.4.2.2, 2.4.2.3, 2.4.2.1). Catalysed by pyrimidine-nucleoside phosphorylase: SSUJS14_1062; uridine phosphorylase: SSUJS14_0825; purine-nucleoside phosphorylase: SSUJS14_1416; purine-nucleoside phosphorylase: deoD.
(R)-S-Lactoylglutathione <=> Methylglyoxal. (R)-S-Lactoylglutathione <=> Glutathione + Methylglyoxal (R02530, EC 4.4.1.5). Catalysed by lactoylglutathione lyase: SSUJS14_1304, SSUJS14_1607.
beta-D-Fructose 6-phosphate <=> alpha-D-Glucose 6-phosphate. alpha-D-Glucose 6-phosphate <=> beta-D-Fructose 6-phosphate (R02740, EC 5.3.1.9). Catalysed by glucose-6-phosphate isomerase: pgi.
2-Deoxy-D-ribose 1-phosphate <=> 2-Deoxy-D-ribose 5-phosphate (R02749, EC 5.4.2.7). Catalysed by phosphopentomutase: SSUJS14_1418.
2-Deoxy-D-ribose 5-phosphate <=> D-Glyceraldehyde 3-phosphate. 2-Deoxy-D-ribose 5-phosphate <=> D-Glyceraldehyde 3-phosphate + Acetaldehyde (R01066, EC 4.1.2.4). Catalysed by deoxyribose-phosphate aldolase: SSUJS14_1061.
3-Oxoacyl-[acyl-carrier protein] <=> (3R)-3-Hydroxyacyl-[acyl-carrier protein]. (3R)-3-Hydroxyacyl-[acyl-carrier protein] + NADP+ <=> 3-Oxoacyl-[acyl-carrier protein] + NADPH + H+ (R02767, EC 1.1.1.100). Catalysed by 3-oxoacyl-[acyl-carrier protein] reductase: fabG.
(3R)-3-Hydroxyacyl-[acyl-carrier protein] <=> trans-2,3-Dehydroacyl-[acyl-carrier protein]. (3R)-3-Hydroxyacyl-[acyl-carrier protein] <=> trans-2,3-Dehydroacyl-[acyl-carrier protein] + H2O (R10208, EC 4.2.1.59). Catalysed by 3-hydroxyacyl-[acyl-carrier-protein] dehydratase: SSUJS14_1759.
UDP-N-acetylmuramoyl-L-alanine <=> UDP-N-acetylmuramoyl-L-alanyl-D-glutamate. ATP + UDP-N-acetylmuramoyl-L-alanine + D-Glutamate <=> ADP + Orthophosphate + UDP-N-acetylmuramoyl-L-alanyl-D-glutamate (R02783, EC 6.3.2.9). Catalysed by UDP-N-acetylmuramoylalanine--D-glutamate ligase: murD (SSUJS14_0443).
UDP-N-acetylmuramoyl-L-alanyl-D-glutamate <=> UDP-N-acetylmuramoyl-L-alanyl-gamma-D-glutamyl-L-lysine. ATP + UDP-N-acetylmuramoyl-L-alanyl-D-glutamate + L-Lysine <=> ADP + Orthophosphate + UDP-N-acetylmuramoyl-L-alanyl-gamma-D-glutamyl-L-lysine (R02786, EC 6.3.2.7). Catalysed by UDP-N-acetylmuramoyl-L-alanyl-D-glutamate-L-lysine ligase: murE (SSUJS14_0741).
UDP-N-acetylmuramoyl-L-alanyl-gamma-D-glutamyl-L-lysine <=> UDPMurNAc(oyl-L-Ala-D-gamma-Glu-L-Lys-D-Ala-D-Ala). ATP + UDP-N-acetylmuramoyl-L-alanyl-gamma-D-glutamyl-L-lysine + D-Alanyl-D-alanine <=> ADP + Orthophosphate + UDPMurNAc(oyl-L-Ala-D-gamma-Glu-L-Lys-D-Ala-D-Ala) (R04573, EC 6.3.2.10). Catalysed by UDP-N-acetylmuramoyl-tripeptide--D-alanyl-D-alanine ligase: SSUJS14_1312.
UDPMurNAc(oyl-L-Ala-D-gamma-Glu-L-Lys-D-Ala-D-Ala) <=> MurAc(oyl-L-Ala-D-gamma-Glu-L-Lys-D-Ala-D-Ala)-diphospho-undecaprenol. UDPMurNAc(oyl-L-Ala-D-gamma-Glu-L-Lys-D-Ala-D-Ala) + di-trans,poly-cis-Undecaprenyl phosphate <=> UMP + MurAc(oyl-L-Ala-D-gamma-Glu-L-Lys-D-Ala-D-Ala)-diphospho-undecaprenol (R05629, EC 2.7.8.13). Catalysed by phospho-N-acetylmuramoyl-pentapeptide-transferase: mraY.
MurAc(oyl-L-Ala-D-gamma-Glu-L-Lys-D-Ala-D-Ala)-diphospho-undecaprenol <=> Undecaprenyl-diphospho-N-acetylmuramoyl-(N-acetylglucosamine)-L-alanyl-gamma-D-glutamyl-L-lysyl-D-alanyl-D-alanine. MurAc(oyl-L-Ala-D-gamma-Glu-L-Lys-D-Ala-D-Ala)-diphospho-undecaprenol + UDP-N-acetyl-alpha-D-glucosamine <=> Undecaprenyl-diphospho-N-acetylmuramoyl-(N-acetylglucosamine)-L-alanyl-gamma-D-glutamyl-L-lysyl-D-alanyl-D-alanine + UDP (R05662, EC 2.4.1.227). Catalysed by UDP-N-acetylglucosamine--N-acetylmuramyl-(pentapeptide) pyrophosphoryl-undecaprenol N-acetylglucosamine transferase: murG.
Undecaprenyl-diphospho-N-acetylmuramoyl-(N-acetylglucosamine)-L-alanyl-gamma-D-glutamyl-L-lysyl-D-alanyl-D-alanine <=> Undecaprenyl-diphospho-N-acetylmuramoyl-(N-acetylglucosamine)-L-alanyl-D-isoglutaminyl-L-lysyl-D-alanyl-D-alanine. ATP + Undecaprenyl-diphospho-N-acetylmuramoyl-(N-acetylglucosamine)-L-alanyl-gamma-D-glutamyl-L-lysyl-D-alanyl-D-alanine + Ammonia <=> ADP + Orthophosphate + Undecaprenyl-diphospho-N-acetylmuramoyl-(N-acetylglucosamine)-L-alanyl-D-isoglutaminyl-L-lysyl-D-alanyl-D-alanine (R05030, EC 6.3.5.13). Catalysed by lipid II isoglutaminyl synthase (glutamine-hydrolysing): SSUJS14_1444; lipid II isoglutaminyl synthase (glutamine-hydrolysing): SSUJS14_1443.
XTP <=> Xanthosine 5'-phosphate. XTP + H2O <=> Xanthosine 5'-phosphate + Diphosphate (R02720, EC 3.6.1.66). Catalysed by XTP/dITP diphosphohydrolase: SSUJS14_1675.
Pantetheine <=> Pantetheine 4'-phosphate. ATP + Pantetheine <=> ADP + Pantetheine 4'-phosphate (R02971, EC 2.7.1.33). Catalysed by type I pantothenate kinase: SSUJS14_1064.
3-Mercaptolactate <=> Mercaptopyruvate. 3-Mercaptolactate + NAD+ <=> Mercaptopyruvate + NADH + H+ (R03104, EC 1.1.1.27). Catalysed by L-lactate dehydrogenase: ldh.
UDP-N-acetylmuramoyl-L-alanine <=> UDP-N-acetylmuramate. ATP + UDP-N-acetylmuramate + L-Alanine <=> ADP + Orthophosphate + UDP-N-acetylmuramoyl-L-alanine (R03193, EC 6.3.2.8). Catalysed by UDP-N-acetylmuramate--alanine ligase: murC (SSUJS14_1688).
O-Acetyl-L-homoserine <=> L-Cystathionine. O-Acetyl-L-homoserine + L-Cysteine <=> L-Cystathionine + Acetate (R03217, EC 2.5.1.48). Catalysed by cystathionine gamma-synthase: SSUJS14_1528.
2',3'-Cyclic AMP <=> 3'-AMP. 2',3'-Cyclic AMP + H2O <=> 3'-AMP (R03537, EC 3.1.4.16). Catalysed by 2',3'-cyclic-nucleotide 2'-phosphodiesterase / 3'-nucleotidase: cpdB (SSUJS14_2051); 2',3'-cyclic-nucleotide 2'-phosphodiesterase / 3'-nucleotidase / 5'-nucleotidase: sntC.
3'-AMP <=> Adenosine. 3'-AMP + H2O <=> Adenosine + Orthophosphate (R01562, EC 3.1.3.6). Catalysed by 2',3'-cyclic-nucleotide 2'-phosphodiesterase / 3'-nucleotidase: cpdB; 2',3'-cyclic-nucleotide 2'-phosphodiesterase / 3'-nucleotidase / 5'-nucleotidase: sntC.
2',3'-Cyclic UMP <=> 3'-UMP. 2',3'-Cyclic UMP + H2O <=> 3'-UMP (R03538, EC 3.1.4.16). Catalysed by 2',3'-cyclic-nucleotide 2'-phosphodiesterase / 3'-nucleotidase: cpdB; 2',3'-cyclic-nucleotide 2'-phosphodiesterase / 3'-nucleotidase / 5'-nucleotidase: sntC.
3'-UMP <=> Uridine. 3'-UMP + H2O <=> Uridine + Orthophosphate (R01877, EC 3.1.3.6). Catalysed by 2',3'-cyclic-nucleotide 2'-phosphodiesterase / 3'-nucleotidase: cpdB; 2',3'-cyclic-nucleotide 2'-phosphodiesterase / 3'-nucleotidase / 5'-nucleotidase: sntC.
Carbamate <=> Carbamoyl phosphate. ATP + Carbamate <=> ADP + Carbamoyl phosphate (R01395, EC 2.7.2.2, 6.3.5.5). Catalysed by carbamate kinase: SSUJS14_0717; carbamoyl-phosphate synthase large subunit: carB; carbamoyl-phosphate synthase small subunit: SSUJS14_0874.
L-Selenocysteine <=> L-Alanine + Hydrogen selenide. L-Selenocysteine + Reduced acceptor <=> Hydrogen selenide + L-Alanine + Acceptor (R03599, EC 4.4.1.16). Catalysed by cysteine desulfurase / selenocysteine lyase: SSUJS14_1832.
Phylloquinone <=> Phylloquinol. Phylloquinone + NADH + H+ <=> Phylloquinol + NAD+ (R03816, EC 1.6.5.2). Catalysed by NAD(P)H dehydrogenase (quinone): SSUJS14_1590.
Glutaminyl-tRNA <=> L-Glutamyl-tRNA(Gln). Glutaminyl-tRNA + L-Glutamate + Orthophosphate + ADP <=> L-Glutamyl-tRNA(Gln) + L-Glutamine + ATP + H2O (R03905, EC 6.3.5.7). Catalysed by aspartyl-tRNA(Asn)/glutamyl-tRNA(Gln) amidotransferase subunit A: gatA (SSUJS14_0335); aspartyl-tRNA(Asn)/glutamyl-tRNA(Gln) amidotransferase subunit B: gatB (SSUJS14_0336); aspartyl-tRNA(Asn)/glutamyl-tRNA(Gln) amidotransferase subunit C: gatC (SSUJS14_0334).
2',3'-Cyclic CMP <=> 3'-CMP. 2',3'-Cyclic CMP + H2O <=> 3'-CMP (R03929, EC 3.1.4.16). Catalysed by 2',3'-cyclic-nucleotide 2'-phosphodiesterase / 3'-nucleotidase: cpdB; 2',3'-cyclic-nucleotide 2'-phosphodiesterase / 3'-nucleotidase / 5'-nucleotidase: sntC.
3'-CMP <=> Cytidine. 3'-CMP + H2O <=> Cytidine + Orthophosphate (R02370, EC 3.1.3.6). Catalysed by 2',3'-cyclic-nucleotide 2'-phosphodiesterase / 3'-nucleotidase: cpdB; 2',3'-cyclic-nucleotide 2'-phosphodiesterase / 3'-nucleotidase / 5'-nucleotidase: sntC.
Globoside <=> alpha-D-Galactosyl-(1->4)-beta-D-galactosyl-(1->4)-beta-D-glucosyl-(1<->1)-ceramide. alpha-D-Galactosyl-(1->4)-beta-D-galactosyl-(1->4)-beta-D-glucosyl-(1<->1)-ceramide + N-Acetyl-D-galactosamine <=> Globoside + H2O (R04184, EC 3.2.1.52). Catalysed by hexosaminidase: SSUJS14_0721, gcnA.
alpha-D-Galactosyl-(1->4)-beta-D-galactosyl-(1->4)-beta-D-glucosyl-(1<->1)-ceramide <=> Lactosylceramide. alpha-D-Galactosyl-(1->4)-beta-D-galactosyl-(1->4)-beta-D-glucosyl-(1<->1)-ceramide + H2O <=> D-Galactose + Lactosylceramide (R03618, EC 3.2.1.22). Catalysed by alpha-galactosidase: SSUJS14_0169, SSUJS14_1525.
N-Acetyl-D-galactosaminyl-(N-acetylneuraminyl)-D-galactosyl-D-glucosylceramide <=> GM3. N-Acetyl-D-galactosaminyl-(N-acetylneuraminyl)-D-galactosyl-D-glucosylceramide + H2O <=> GM3 + N-Acetyl-D-galactosamine (R04586, EC 3.2.1.52). Catalysed by hexosaminidase: SSUJS14_0721, gcnA.
L-Selenocysteine <=> L-Selenocystathionine. O-Phosphorylhomoserine + L-Selenocysteine <=> L-Selenocystathionine + Orthophosphate (R04944, EC 2.5.1.48). Catalysed by cystathionine gamma-synthase: SSUJS14_1528.
L-Selenocystathionine <=> Selenohomocysteine. L-Selenocystathionine + H2O <=> Selenohomocysteine + Ammonia + Pyruvate (R04941, EC 4.4.1.13). Catalysed by cysteine-S-conjugate beta-lyase: SSUJS14_1527.
Selenohomocysteine <=> L-Selenomethionine. Selenohomocysteine + 5-Methyltetrahydropteroyltri-L-glutamate <=> L-Selenomethionine + Tetrahydropteroyltri-L-glutamate (R09365, EC 2.1.1.14). Catalysed by 5-methyltetrahydropteroyltriglutamate--homocysteine methyltransferase: SSUJS14_1738.
L-Selenomethionine <=> Selenomethionyl-tRNA(Met). ATP + L-Selenomethionine + tRNA(Met) <=> AMP + Diphosphate + Selenomethionyl-tRNA(Met) (R04773, EC 6.1.1.10). Catalysed by methionyl-tRNA synthetase: metG (SSUJS14_1213).
L-Selenocysteine <=> L-Selenocystathionine. O-Succinyl-L-homoserine + L-Selenocysteine <=> L-Selenocystathionine + Succinate (R04946, EC 2.5.1.48). Catalysed by cystathionine gamma-synthase: SSUJS14_1528.
D-Urobilinogen <=> Bilirubin beta-diglucuronide. Bilirubin beta-diglucuronide + 2 H2O + 3 Reduced acceptor <=> D-Urobilinogen + 2 D-Glucuronate + 3 Acceptor (R04979, EC 3.2.1.31). Catalysed by beta-glucuronidase: uidA.
GA2 <=> Lactosylceramide. GA2 + H2O <=> Lactosylceramide + N-Acetyl-D-galactosamine (R03492, EC 3.2.1.52). Catalysed by hexosaminidase: SSUJS14_0721, gcnA.
2',3'-Cyclic GMP <=> Guanosine 3'-phosphate. 2',3'-Cyclic GMP + H2O <=> Guanosine 3'-phosphate (R05135, EC 3.1.4.16). Catalysed by 2',3'-cyclic-nucleotide 2'-phosphodiesterase / 3'-nucleotidase: cpdB; 2',3'-cyclic-nucleotide 2'-phosphodiesterase / 3'-nucleotidase / 5'-nucleotidase: sntC.
Guanosine 3'-phosphate <=> Guanosine. Guanosine 3'-phosphate + H2O <=> Guanosine + Orthophosphate (R02148, EC 3.1.3.6). Catalysed by 2',3'-cyclic-nucleotide 2'-phosphodiesterase / 3'-nucleotidase: cpdB; 2',3'-cyclic-nucleotide 2'-phosphodiesterase / 3'-nucleotidase / 5'-nucleotidase: sntC.
trans-3-Chloroallyl aldehyde <=> trans-3-Chloro-2-propene-1-ol. trans-3-Chloro-2-propene-1-ol + NAD+ <=> trans-3-Chloroallyl aldehyde + NADH + H+ (R05233, EC 1.1.1.1). Catalysed by acetaldehyde dehydrogenase / alcohol dehydrogenase: SSUJS14_0267; alcohol dehydrogenase, propanol-preferring: adhA.
cis-3-Chloroallyl aldehyde <=> cis-3-Chloro-2-propene-1-ol. cis-3-Chloro-2-propene-1-ol + NAD+ <=> cis-3-Chloroallyl aldehyde + NADH + H+ (R05234, EC 1.1.1.1). Catalysed by acetaldehyde dehydrogenase / alcohol dehydrogenase: SSUJS14_0267; alcohol dehydrogenase, propanol-preferring: adhA.
L-Allothreonine <=> Glycine. L-Allothreonine <=> Glycine + Acetaldehyde (R06171, EC 4.1.2.48). Catalysed by threonine aldolase: SSUJS14_0858.
(R)-Lipoate <=> Lipoyl-AMP. ATP + (R)-Lipoate <=> Diphosphate + Lipoyl-AMP (R07770, EC 6.3.1.20). Catalysed by lipoate---protein ligase: SSUJS14_1793.
N-Acetyl-D-galactosamine <=> N-Acetyl-D-galactosamine 6-phosphate. N-Acetyl-D-galactosamine + Protein N(pi)-phospho-L-histidine <=> N-Acetyl-D-galactosamine 6-phosphate + Protein histidine (R08366, EC 2.7.1.-). Catalysed by N-acetylgalactosamine PTS system EIIA component: SSUJS14_1188; N-acetylgalactosamine PTS system EIIB component: SSUJS14_1186; N-acetylgalactosamine PTS system EIIC component: SSUJS14_1185; N-acetylgalactosamine PTS system EIID component: SSUJS14_1184.
D-Galactosamine <=> D-Galactosamine 6-phosphate. D-Galactosamine + Protein N(pi)-phospho-L-histidine <=> D-Galactosamine 6-phosphate + Protein histidine (R08367, EC 2.7.1.-). Catalysed by N-acetylgalactosamine PTS system EIIA component: SSUJS14_1188.
Linamarin <=> Acetone cyanohydrin. Linamarin + H2O <=> Acetone cyanohydrin + beta-D-Glucose (R10040, EC 3.2.1.21). Catalysed by beta-glucosidase: SSUJS14_2096, SSUJS14_2098.
Maltose 6'-phosphate <=> Maltose. Maltose 6'-phosphate + H2O <=> Maltose + Orthophosphate (R10486, EC 3.1.3.90). Catalysed by maltose 6'-phosphate phosphatase: SSUJS14_0365.
Propane-1,2-diol <=> Hydroxyacetone. Propane-1,2-diol + NAD+ <=> Hydroxyacetone + NADH + H+ (R10717, EC 1.1.1.6). Catalysed by glycerol dehydrogenase: gldA.
L-Allothreonine <=> L-2-Amino-3-oxobutanoic acid. L-Allothreonine + NADP+ <=> L-2-Amino-3-oxobutanoic acid + NADPH + H+ (R10851, EC 1.1.1.381). Catalysed by 3-hydroxy acid dehydrogenase / malonic semialdehyde reductase: SSUJS14_0936.
(S)-2-Aminobutanoate <=> 2-Oxobutanoate. (S)-2-Aminobutanoate + 2-Oxoglutarate <=> 2-Oxobutanoate + L-Glutamate (R10991, EC 2.6.1.42). Catalysed by branched-chain amino acid aminotransferase: SSUJS14_0855.
(R)-Lipoate <=> Enzyme N6-(lipoyl)lysine. ATP + (R)-Lipoate + [Lipoyl-carrier protein]-L-lysine <=> Protein N6-(lipoyl)lysine + AMP + Diphosphate (R11143, EC 6.3.1.20). Catalysed by lipoate---protein ligase: SSUJS14_1793.
Acyl-[acyl-carrier protein] <=> Acyl phosphate. Acyl-[acyl-carrier protein] + Orthophosphate <=> Acyl phosphate + Acyl-carrier protein (R12240, EC 2.3.1.274). Catalysed by phosphate acyltransferase: SSUJS14_0025.
(R)-Lipoate <=> Lipoylprotein. ATP + (R)-Lipoate + Glycine cleavage system H <=> Lipoylprotein + AMP + Diphosphate (R12433, EC 6.3.1.20). Catalysed by lipoate---protein ligase: SSUJS14_1793.
Dihydrolipoate <=> Dihydrolipoyl-AMP. ATP + Dihydrolipoate <=> Dihydrolipoyl-AMP + Diphosphate (R12434). Catalysed by lipoate---protein ligase: SSUJS14_1793.
Daidzin <=> Daidzein. Daidzin + H2O <=> Daidzein + beta-D-Glucose (R13051, EC 3.2.1.21). Catalysed by beta-glucosidase: SSUJS14_2096, SSUJS14_2098.
Acyl-[acyl-carrier protein] + Malonyl-[acyl-carrier protein] <=> 3-Oxoacyl-[acyl-carrier protein] + CO2 + Acyl-carrier protein (R02768, EC 2.3.1.179). Catalysed by 3-oxoacyl-[acyl-carrier-protein] synthase II: SSUJS14_1761.

Other genes on the map:
penA (SSUJS14_1316): penicillin-binding protein 2b [K00687]
atpB (SSUJS14_1146): ATP synthase [K02108]
SSUJS14_1145: F0F1-type ATP synthase, subunit b [K02109]
SSUJS14_1143: F0F1 ATP synthase subunit alpha [K02111; EC 7.1.2.2, 7.2.2.1]
SSUJS14_1141: F0F1 ATP synthase subunit beta [K02112; EC 7.1.2.2, 7.2.2.1]
SSUJS14_1144: F0F1 ATP synthase subunit delta [K02113]
atpC (SSUJS14_1140): F0F1-type ATP synthase, epsilon subunit [K02114]
SSUJS14_1142: F0F1 ATP synthase subunit gamma [K02115]
SSUJS14_0211: 6-phosphogluconolactonase/glucosamine-6-phosphate isomerase/deaminase [K02564; EC 3.5.99.6]
SSUJS14_0725: 6-phosphogluconolactonase/glucosamine-6-phosphate isomerase/deaminase [K02564; EC 3.5.99.6]
SSUJS14_0120: membrane carboxypeptidase (penicillin-binding protein) [K03693]
SSUJS14_1721: NADH dehydrogenase, FAD-containing subunit [K03885; EC 1.6.5.9]
SSUJS14_0380: membrane carboxypeptidase (penicillin-binding protein) [K05366; EC 2.4.99.28, 3.4.16.4]
SSUJS14_1828: D-alanyl-D-alanine carboxypeptidase [K07258; EC 3.4.16.4]
SSUJS14_0833: D-alanyl-D-alanine carboxypeptidase [K07260; EC 3.4.17.14]
SSUJS14_1946: penicillin-binding protein 2A [K12555; EC 2.4.99.28, 3.4.16.4]
SSUJS14_1707: cell division protein FtsI/penicillin-binding protein 2 [K12556]

Modules complete in this genome:
Valine/isoleucine biosynthesis, pyruvate => valine / 2-oxobutanoate => isoleucine (M00019)
Serine biosynthesis, glycerate-3P => serine (M00020)
Cysteine biosynthesis, serine => cysteine (M00021)
C10-C20 isoprenoid biosynthesis, bacteria (M00364)
De novo purine biosynthesis, PRPP + glutamine => IMP (M00048)
Adenine ribonucleotide biosynthesis, IMP => ADP,ATP (M00049)
Guanine ribonucleotide biosynthesis, IMP => GDP,GTP (M00050)
Pyrimidine ribonucleotide biosynthesis, UMP => UDP/UTP,CDP/CTP (M00052)
Deoxyribonucleotide biosynthesis, ADP/GDP/CDP/UDP => dATP/dGTP/dCTP/dUTP (M00053)
C1-unit interconversion, prokaryotes (M00140)
Citrate cycle, first carbon oxidation, oxaloacetate => 2-oxoglutarate (M00010)
Glycolysis, core module involving three-carbon compounds (M00002)
Pentose phosphate pathway (Pentose phosphate cycle) (M00004)
PRPP biosynthesis, ribose-5P => PRPP (M00005)
Pentose phosphate pathway, oxidative phase, glucose-6P => ribulose-5P (M00006)
Glycolysis (Embden-Meyerhof pathway), glucose => pyruvate (M00001)
Pentose phosphate pathway, non-oxidative phase, fructose-6P => ribose-5P (M00007)
Proline biosynthesis, glutamate => proline (M00015)
Methionine biosynthesis, aspartate => homoserine => methionine (M00017)
Threonine biosynthesis, aspartate => homoserine => threonine (M00018)
Coenzyme A biosynthesis, pantothenate => CoA (M00120)
UDP-Glc biosynthesis, Glc => UDP-Glc (M00549)
Ascorbate degradation, ascorbate => D-xylulose-5P (M00550)
Galactose degradation, Leloir pathway, galactose => alpha-D-glucose-1P (M00632)
UDP-Gal biosynthesis, Gal => UDP-Gal (M00554)
Isoleucine biosynthesis, threonine => 2-oxobutanoate => isoleucine (M00570)
F-type ATPase, prokaryotes and chloroplasts (M00157)
Phosphate acetyltransferase-acetate kinase pathway, acetyl-CoA => acetate (M00579)
Leucine biosynthesis, 2-oxoisovalerate => 2-oxoisocaproate (M00432)
Fatty acid biosynthesis, initiation (M00082)
Fatty acid biosynthesis, elongation (M00083)
Pyruvate oxidation, pyruvate => acetyl-CoA (M00307)
Arginine biosynthesis, ornithine => arginine (M00844)
Glycogen degradation, glycogen => glucose-6P (M00855)
dTDP-L-Rha biosynthesis, Glc-1P => dTDP-L-Rha (M00793)
Glycogen biosynthesis, glucose-1P => glycogen/starch (M00854)
Pyrimidine deoxyribonucleotide biosynthesis, UDP => dTTP (M00938)
CMP-Neu5Ac biosynthesis, bacteria, UDP-GlcNAc => CMP-Neu5Ac (M00922)
UDP-GlcNAc biosynthesis, prokaryotes, Fru-6P => UDP-GlcNAc (M00909)
Thiamine salvage pathway, HMP/HET => TMP (M00899)
UDP-MurNAc biosynthesis, Fru-6P => UDP-MurNAc (M00995)
UDP-Galf biosynthesis, UDP-Glc => UDP-Galf (M01004)
